# Metabolic pathways - Desulfosporosinus meridiei (part 2 of 6)
KEGG pathway dmi01100
Organism: Desulfosporosinus meridiei (Prokaryotes > Bacteria > Clostridia > Desulfosporosinus)
Genes are placed on KEGG's reference pathway by orthology. The organism may not use every step.

## Coenzyme A biosynthesis, pantothenate => CoA (module M00120, complete in this genome)
(4) Pantetheine 4'-phosphate <=> Dephospho-CoA. ATP + Pantetheine 4'-phosphate <=> Diphosphate + Dephospho-CoA (R03035, EC 2.7.7.3). Catalysed by pantetheine-phosphate adenylyltransferase: Desmer_2859.
(5) Dephospho-CoA <=> CoA. ATP + Dephospho-CoA <=> ADP + CoA (R00130, EC 2.7.1.24). Catalysed by dephospho-CoA kinase: Desmer_2824.

## Adenine ribonucleotide biosynthesis, IMP => ADP,ATP (module M00049, complete in this genome)
(1) IMP <=> N6-(1,2-Dicarboxyethyl)-AMP. GTP + IMP + L-Aspartate <=> GDP + Orthophosphate + N6-(1,2-Dicarboxyethyl)-AMP (R01135, EC 6.3.4.4). Catalysed by adenylosuccinate synthase: Desmer_4628.
(2) N6-(1,2-Dicarboxyethyl)-AMP <=> AMP. N6-(1,2-Dicarboxyethyl)-AMP <=> Fumarate + AMP (R01083, EC 4.3.2.2). Catalysed by adenylosuccinate lyase: Desmer_0735, Desmer_4629.
(3) AMP <=> ADP. ATP + AMP <=> 2 ADP (R00127, EC 2.7.4.3). Catalysed by adenylate kinase: Desmer_0267.
(4) ADP <=> ATP. ATP + NDP <=> ADP + Nucleoside triphosphate (R00331, EC 2.7.4.6). Catalysed by nucleoside-diphosphate kinase: Desmer_0076.

## Histidine degradation, histidine => N-formiminoglutamate => glutamate (module M00045, complete in this genome)
(1) L-Histidine <=> Urocanate. L-Histidine <=> Urocanate + Ammonia (R01168, EC 4.3.1.3). Catalysed by histidine ammonia-lyase: Desmer_1527.
(2) Urocanate <=> 4-Imidazolone-5-propanoate. 4-Imidazolone-5-propanoate <=> Urocanate + H2O (R02914, EC 4.2.1.49). Catalysed by urocanate hydratase: Desmer_4045.
(3) 4-Imidazolone-5-propanoate <=> N-Formimino-L-glutamate. 4-Imidazolone-5-propanoate + H2O <=> N-Formimino-L-glutamate (R02288, EC 3.5.2.7). Catalysed by imidazolonepropionase: Desmer_4043.
(4) N-Formimino-L-glutamate <=> N-Formyl-L-glutamate. Reaction R02286. No gene is listed for this step.
(5) N-Formyl-L-glutamate <=> L-Glutamate. Reaction R00525. No gene is listed for this step.
  Alternative to steps 4-5: N-Formimino-L-glutamate <=> L-Glutamate. 5-Formiminotetrahydrofolate + L-Glutamate <=> Tetrahydrofolate + N-Formimino-L-glutamate (R02287, EC 2.1.2.5). Catalysed by glutamate formiminotransferase / 5-formyltetrahydrofolate cyclo-ligase: Desmer_4009.

## Citrate cycle, first carbon oxidation, oxaloacetate => 2-oxoglutarate (module M00010, complete in this genome)
(1) Oxaloacetate + Acetyl-CoA <=> Citrate. Citrate + CoA <=> Acetyl-CoA + H2O + Oxaloacetate (R00351, EC 2.3.3.5). Catalysed by 2-methylcitrate synthase: Desmer_3118.
(2) Citrate <=> Isocitrate. Reaction R01325 then R01900 or R01324. No gene is listed for this step.
(3) Isocitrate <=> 2-Oxoglutarate. Isocitrate + NADP+ <=> Oxalosuccinate + NADPH + H+ (R01899, EC 1.1.1.42). Catalysed by isocitrate dehydrogenase: Desmer_1498. Then: Oxalosuccinate <=> 2-Oxoglutarate + CO2 (R00268, EC 1.1.1.42). Catalysed by isocitrate dehydrogenase: Desmer_1498. Alternatively: Isocitrate + NADP+ <=> 2-Oxoglutarate + CO2 + NADPH + H+ (R00267, EC 1.1.1.42). Catalysed by isocitrate dehydrogenase: Desmer_1498.

## Glycine cleavage system (module M00621, complete in this genome)
(1) Glycine + Lipoylprotein <=> [Protein]-S8-aminomethyldihydrolipoyllysine + CO2 (R03425, EC 1.4.4.2). Catalysed by glycine cleavage system P protein (glycine dehydrogenase) subunit 1: Desmer_3823; glycine cleavage system P protein (glycine dehydrogenase) subunit 2: Desmer_3822.
(2) [Protein]-S8-aminomethyldihydrolipoyllysine + Tetrahydrofolate <=> Dihydrolipoylprotein + 5,10-Methylenetetrahydrofolate + Ammonia (R04125, EC 2.1.2.10). Catalysed by glycine cleavage system T protein (aminomethyltransferase): Desmer_3825.
(3) Dihydrolipoylprotein <=> Lipoylprotein. Dihydrolipoylprotein + NAD+ <=> Lipoylprotein + NADH + H+ (R03815, EC 1.8.1.4). Catalysed by dihydrolipoyl dehydrogenase: Desmer_1926, Desmer_3859.
(4) From the substrate of step 2: Glycine + Tetrahydrofolate <=> Ammonia + 5,10-Methylenetetrahydrofolate. Glycine + Tetrahydrofolate + NAD+ <=> 5,10-Methylenetetrahydrofolate + Ammonia + CO2 + NADH + H+ (R01221, EC 1.4.1.27). Catalysed by glycine cleavage system P protein (glycine dehydrogenase) subunit 1: Desmer_3823; glycine cleavage system P protein (glycine dehydrogenase) subunit 2: Desmer_3822; dihydrolipoyl dehydrogenase: Desmer_1926, Desmer_3859; glycine cleavage system T protein (aminomethyltransferase): Desmer_3825; glycine cleavage system H protein: Desmer_1922, Desmer_3824.

## Leucine biosynthesis, 2-oxoisovalerate => 2-oxoisocaproate (module M00432, complete in this genome)
(1) 3-Methyl-2-oxobutanoic acid + Acetyl-CoA <=> alpha-Isopropylmalate. alpha-Isopropylmalate + CoA <=> Acetyl-CoA + 3-Methyl-2-oxobutanoic acid + H2O (R01213, EC 2.3.3.13). Catalysed by 2-isopropylmalate synthase: Desmer_2794, Desmer_3629, Desmer_4199.
(2) alpha-Isopropylmalate => (2R,3S)-3-Isopropylmalate. alpha-Isopropylmalate <=> 2-Isopropylmaleate + H2O (R03968, EC 4.2.1.33). Catalysed by 3-isopropylmalate/(R)-2-methylmalate dehydratase large subunit: Desmer_2275; 3-isopropylmalate/(R)-2-methylmalate dehydratase small subunit: Desmer_2276. Then: (2R,3S)-3-Isopropylmalate <=> 2-Isopropylmaleate + H2O (R04001, EC 4.2.1.33). Catalysed by 3-isopropylmalate/(R)-2-methylmalate dehydratase large subunit: Desmer_2275; 3-isopropylmalate/(R)-2-methylmalate dehydratase small subunit: Desmer_2276.
(3) (2R,3S)-3-Isopropylmalate <=> 4-Methyl-2-oxopentanoate. (2R,3S)-3-Isopropylmalate + NAD+ <=> (2S)-2-Isopropyl-3-oxosuccinate + NADH + H+ (R04426, EC 1.1.1.85). Catalysed by 3-isopropylmalate dehydrogenase: Desmer_2793. Then: 4-Methyl-2-oxopentanoate + CO2 <=> (2S)-2-Isopropyl-3-oxosuccinate (R01652). Non-enzymatic.

## Dissimilatory sulfate reduction, sulfate => H2S (module M00596, complete in this genome)
(1) Sulfate <=> Adenylyl sulfate. ATP + Sulfate <=> Diphosphate + Adenylyl sulfate (R00529, EC 2.7.7.4). Catalysed by sulfate adenylyltransferase: Desmer_1685.
(2) Adenylyl sulfate <=> Sulfite. AMP + Sulfite + FAD <=> Adenylyl sulfate + FADH2 (R08553, EC 1.8.99.2). Catalysed by adenylylsulfate reductase, subunit A: Desmer_0631, Desmer_1687; adenylylsulfate reductase, subunit B: Desmer_0632, Desmer_1686.
(3) Sulfite <=> Protein-trisulfide. Protein-trisulfide + NAD+ + 3 H2O <=> Protein dithiol + Sulfite + NADH + H+ (R00861, EC 1.8.1.22). Catalysed by dissimilatory sulfite reductase alpha subunit: Desmer_2567; dissimilatory sulfite reductase beta subunit: Desmer_2566.
(4) Protein-trisulfide <=> Hydrogen sulfide. Hydrogen sulfide + Protein dithiol + 2 p-Benzoquinone <=> Protein-trisulfide + 2 Hydroquinone (R13227, EC 1.8.5.10). Catalysed by [DsrC]-trisulfide reductase subunit M: Desmer_1641; [DsrC]-trisulfide reductase subunit K: Desmer_1642; [DsrC]-trisulfide reductase subunit J: Desmer_1643; [DsrC]-trisulfide reductase subunit O: Desmer_1644; [DsrC]-trisulfide reductase subunit P: Desmer_1645.

## Pyruvate oxidation, pyruvate => acetyl-CoA (module M00307, complete in this genome)
(1) Pyruvate + Thiamin diphosphate => 2-(alpha-Hydroxyethyl)thiamine diphosphate. Pyruvate + Thiamin diphosphate <=> 2-(alpha-Hydroxyethyl)thiamine diphosphate + CO2 (R00014, EC 2.2.1.6). Catalysed by acetolactate synthase I/II/III large subunit: Desmer_2797, Desmer_3133, Desmer_3333, Desmer_3952; acetolactate synthase I/III small subunit: Desmer_2796, Desmer_3132, Desmer_3334.
(2) 2-(alpha-Hydroxyethyl)thiamine diphosphate + Enzyme N6-(lipoyl)lysine => [Dihydrolipoyllysine-residue acetyltransferase] S-acetyldihydrolipoyllysine + Thiamin diphosphate. Reaction R03270. No gene is listed for this step.
(3) [Dihydrolipoyllysine-residue acetyltransferase] S-acetyldihydrolipoyllysine => Acetyl-CoA + Enzyme N6-(dihydrolipoyl)lysine. Reaction R02569. No gene is listed for this step.
  Alternative to steps 1-3: Pyruvate <=> Acetyl-CoA. Pyruvate + CoA + NAD+ <=> Acetyl-CoA + CO2 + NADH + H+ (R00209, EC 1.2.1.104). Catalysed by dihydrolipoyl dehydrogenase: Desmer_1926, Desmer_3859. Alternatively: 2 Reduced ferredoxin + Acetyl-CoA + CO2 + 2 H+ <=> 2 Oxidized ferredoxin + Pyruvate + CoA (R01196, EC 1.2.7.1, 1.2.7.11). Catalysed by 2-oxoglutarate/2-oxoacid ferredoxin oxidoreductase subunit alpha: Desmer_3163; 2-oxoglutarate/2-oxoacid ferredoxin oxidoreductase subunit beta: Desmer_3162; pyruvate-ferredoxin/flavodoxin oxidoreductase: Desmer_0023, Desmer_3574. Alternatively: Pyruvate + CoA + Oxidized flavodoxin <=> Acetyl-CoA + CO2 + Reduced flavodoxin (R10866, EC 1.2.8.1). Catalysed by pyruvate-ferredoxin/flavodoxin oxidoreductase: Desmer_0023, Desmer_3574.
(4) Enzyme N6-(dihydrolipoyl)lysine <=> Enzyme N6-(lipoyl)lysine. Enzyme N6-(dihydrolipoyl)lysine + NAD+ <=> Enzyme N6-(lipoyl)lysine + NADH + H+ (R07618, EC 1.8.1.4). Catalysed by dihydrolipoyl dehydrogenase: Desmer_1926, Desmer_3859.

## dTDP-L-Rha biosynthesis, Glc-1P => dTDP-L-Rha (module M00793, complete in this genome)
(1) D-Glucose 1-phosphate <=> dTDP-glucose. dTTP + D-Glucose 1-phosphate <=> Diphosphate + dTDP-glucose (R02328, EC 2.7.7.24). Catalysed by glucose-1-phosphate thymidylyltransferase: Desmer_4104, Desmer_4167.
(2) dTDP-glucose <=> dTDP-4-oxo-6-deoxy-D-glucose. dTDP-glucose <=> dTDP-4-oxo-6-deoxy-D-glucose + H2O (R06513, EC 4.2.1.46). Catalysed by dTDP-glucose 4,6-dehydratase: Desmer_0350, Desmer_4103, Desmer_4166.
(3) dTDP-4-oxo-6-deoxy-D-glucose <=> dTDP-4-dehydro-beta-L-rhamnose (R06514, EC 5.1.3.13). Catalysed by dTDP-4-dehydrorhamnose 3,5-epimerase: Desmer_4164.
(4) dTDP-4-dehydro-beta-L-rhamnose <=> dTDP-L-rhamnose. dTDP-L-rhamnose + NADP+ <=> dTDP-4-dehydro-beta-L-rhamnose + NADPH + H+ (R02777, EC 1.1.1.133). Catalysed by dTDP-4-dehydrorhamnose reductase: Desmer_0334, Desmer_4165.

## Thiamine salvage pathway, HMP/HET => TMP (module M00899, complete in this genome)
(1) 5-(2-Hydroxyethyl)-4-methylthiazole <=> 4-Methyl-5-(2-phosphooxyethyl)thiazole. ATP + 5-(2-Hydroxyethyl)-4-methylthiazole <=> ADP + 4-Methyl-5-(2-phosphooxyethyl)thiazole (R04448, EC 2.7.1.50). Catalysed by hydroxyethylthiazole kinase: Desmer_1770, Desmer_1804.
(2) New starting compound: 4-Amino-5-hydroxymethyl-2-methylpyrimidine <=> 4-Amino-2-methyl-5-(phosphooxymethyl)pyrimidine. ATP + 4-Amino-5-hydroxymethyl-2-methylpyrimidine <=> ADP + 4-Amino-2-methyl-5-(phosphooxymethyl)pyrimidine (R03471, EC 2.7.1.49). Catalysed by hydroxymethylpyrimidine/phosphomethylpyrimidine kinase: Desmer_1768.
(3) 4-Amino-2-methyl-5-(phosphooxymethyl)pyrimidine <=> 4-Amino-5-hydroxymethyl-2-methylpyrimidine diphosphate. ATP + 4-Amino-2-methyl-5-(phosphooxymethyl)pyrimidine <=> ADP + 4-Amino-5-hydroxymethyl-2-methylpyrimidine diphosphate (R04509, EC 2.7.4.7). Catalysed by hydroxymethylpyrimidine/phosphomethylpyrimidine kinase: Desmer_1768.
(4) 4-Amino-5-hydroxymethyl-2-methylpyrimidine diphosphate + 4-Methyl-5-(2-phosphooxyethyl)thiazole <=> Thiamin monophosphate. 4-Amino-5-hydroxymethyl-2-methylpyrimidine diphosphate + 4-Methyl-5-(2-phosphooxyethyl)thiazole <=> Diphosphate + Thiamin monophosphate (R03223, EC 2.5.1.3). Catalysed by thiamine-phosphate pyrophosphorylase: Desmer_1771.

## Serine biosynthesis, glycerate-3P => serine (module M00020, complete in this genome)
(1) 3-Phospho-D-glycerate <=> 3-Phosphonooxypyruvate. 3-Phospho-D-glycerate + NAD+ <=> 3-Phosphonooxypyruvate + NADH + H+ (R01513, EC 1.1.1.95). Catalysed by D-3-phosphoglycerate dehydrogenase / 2-oxoglutarate reductase: Desmer_0889.
(2) 3-Phosphonooxypyruvate <=> O-Phospho-L-serine. O-Phospho-L-serine + 2-Oxoglutarate <=> 3-Phosphonooxypyruvate + L-Glutamate (R04173, EC 2.6.1.52). Catalysed by phosphoserine aminotransferase: Desmer_0888.
(3) O-Phospho-L-serine <=> L-Serine. O-Phospho-L-serine + H2O <=> L-Serine + Orthophosphate (R00582, EC 3.1.3.3). Catalysed by phosphoserine phosphatase: Desmer_2612.

## Proline biosynthesis, glutamate => proline (module M00015, complete in this genome)
(1) L-Glutamate <=> L-Glutamyl 5-phosphate. ATP + L-Glutamate <=> ADP + L-Glutamyl 5-phosphate (R00239, EC 2.7.2.11). Catalysed by glutamate 5-kinase: Desmer_2790.
(2) L-Glutamyl 5-phosphate <=> L-Glutamate 5-semialdehyde. L-Glutamate 5-semialdehyde + Orthophosphate + NADP+ <=> L-Glutamyl 5-phosphate + NADPH + H+ (R03313, EC 1.2.1.41). Catalysed by glutamate-5-semialdehyde dehydrogenase: Desmer_2789.
(3) L-Glutamate 5-semialdehyde <=> (S)-1-Pyrroline-5-carboxylate. L-Glutamate 5-semialdehyde <=> (S)-1-Pyrroline-5-carboxylate + H2O (R03314). Non-enzymatic.
(4) (S)-1-Pyrroline-5-carboxylate <=> L-Proline. L-Proline + NADP+ <=> (S)-1-Pyrroline-5-carboxylate + NADPH + H+ (R01251, EC 1.5.1.2). Catalysed by pyrroline-5-carboxylate reductase: Desmer_2791.

## Phosphatidylcholine (PC) biosynthesis, PE => PC (module M00091, complete in this genome)
(1) Phosphatidylethanolamine <=> Phosphatidyl-N-methylethanolamine. S-Adenosyl-L-methionine + Phosphatidylethanolamine <=> S-Adenosyl-L-homocysteine + Phosphatidyl-N-methylethanolamine (R02056, EC 2.1.1.17). Catalysed by phosphatidylethanolamine/phosphatidyl-N-methylethanolamine N-methyltransferase: Desmer_1875.
(2) Phosphatidyl-N-methylethanolamine <=> Phosphatidyl-N-dimethylethanolamine. S-Adenosyl-L-methionine + Phosphatidyl-N-methylethanolamine <=> S-Adenosyl-L-homocysteine + Phosphatidyl-N-dimethylethanolamine (R03424, EC 2.1.1.71). Catalysed by phosphatidylethanolamine/phosphatidyl-N-methylethanolamine N-methyltransferase: Desmer_1875.
(3) Phosphatidyl-N-dimethylethanolamine <=> Phosphatidylcholine. S-Adenosyl-L-methionine + Phosphatidyl-N-dimethylethanolamine <=> S-Adenosyl-L-homocysteine + Phosphatidylcholine (R01320, EC 2.1.1.71). Catalysed by phosphatidylethanolamine/phosphatidyl-N-methylethanolamine N-methyltransferase: Desmer_1875.

## Phosphatidylethanolamine (PE) biosynthesis, PA => PS => PE (module M00093, complete in this genome)
(1) Phosphatidate <=> CDP-diacylglycerol. CTP + Phosphatidate <=> Diphosphate + CDP-diacylglycerol (R01799, EC 2.7.7.41). Catalysed by phosphatidate cytidylyltransferase: Desmer_2391, Desmer_3686.
(2) CDP-diacylglycerol <=> Phosphatidylserine. CDP-diacylglycerol + L-Serine <=> CMP + Phosphatidylserine (R01800, EC 2.7.8.8). Catalysed by CDP-diacylglycerol---serine O-phosphatidyltransferase: Desmer_2395, Desmer_2650.
(3) Phosphatidylserine <=> Phosphatidylethanolamine. Phosphatidylserine <=> Phosphatidylethanolamine + CO2 (R02055, EC 4.1.1.65). Catalysed by phosphatidylserine decarboxylase: Desmer_3560.

## Arginine biosynthesis, ornithine => arginine (module M00844, complete in this genome)
(1) Carbamoyl phosphate + L-Ornithine <=> L-Citrulline. Carbamoyl phosphate + L-Ornithine <=> Orthophosphate + L-Citrulline (R01398, EC 2.1.3.3). Catalysed by ornithine carbamoyltransferase: Desmer_0295, Desmer_1299.
(2) L-Citrulline + L-Aspartate <=> N-(L-Arginino)succinate. ATP + L-Citrulline + L-Aspartate <=> AMP + Diphosphate + N-(L-Arginino)succinate (R01954, EC 6.3.4.5). Catalysed by argininosuccinate synthase: Desmer_0296.
(3) N-(L-Arginino)succinate <=> L-Arginine + Fumarate. N-(L-Arginino)succinate <=> Fumarate + L-Arginine (R01086, EC 4.3.2.1). Catalysed by argininosuccinate lyase: Desmer_0297.

## Heme biosynthesis, archaea, siroheme => heme (module M00847, complete in this genome)
(1) Siroheme <=> 12,18-Didecarboxysiroheme. Siroheme <=> 12,18-Didecarboxysiroheme + 2 CO2 (R12000, EC 4.1.1.111). Catalysed by siroheme decarboxylase: Desmer_1213.
(2) 12,18-Didecarboxysiroheme <=> Fe-coproporphyrin III (R12001). Catalysed by Fe-coproporphyrin III synthase: Desmer_1210.
(3) Fe-coproporphyrin III <=> Heme. Fe-coproporphyrin III + 2 S-Adenosyl-L-methionine <=> Heme + 2 CO2 + 2 5'-Deoxyadenosine + 2 L-Methionine (R12002, EC 1.3.98.6). Catalysed by AdoMet-dependent heme synthase: Desmer_1940.

## Cysteine biosynthesis, serine => cysteine (module M00021, complete in this genome)
(1) L-Serine <=> O-Acetyl-L-serine. L-Serine + Acetyl-CoA <=> O-Acetyl-L-serine + CoA (R00586, EC 2.3.1.30). Catalysed by serine O-acetyltransferase: Desmer_0223.
(2) O-Acetyl-L-serine + Hydrogen sulfide <=> L-Cysteine. O-Acetyl-L-serine + Hydrogen sulfide <=> L-Cysteine + Acetate (R00897, EC 2.5.1.47). Catalysed by cysteine synthase: Desmer_0918, Desmer_1293.

## Phosphate acetyltransferase-acetate kinase pathway, acetyl-CoA => acetate (module M00579, complete in this genome)
(1) Acetyl-CoA <=> Acetyl phosphate. Acetyl-CoA + Orthophosphate <=> CoA + Acetyl phosphate (R00230, EC 2.3.1.8). Catalysed by phosphate acetyltransferase: Desmer_2970; putative phosphotransacetylase: Desmer_3820.
(2) Acetyl phosphate <=> Acetate. ATP + Acetate <=> ADP + Acetyl phosphate (R00315, EC 2.7.2.1). Catalysed by acetate kinase: Desmer_3753.

## UDP-ManNAcA biosynthesis, UDP-GlcNAc => UDP-ManNAcA (module M01014, complete in this genome)
(1) UDP-N-acetyl-alpha-D-glucosamine <=> UDP-N-acetyl-D-mannosamine (R00420, EC 5.1.3.14). Catalysed by UDP-N-acetylglucosamine 2-epimerase (non-hydrolysing): Desmer_0353, Desmer_4565.
(2) UDP-N-acetyl-D-mannosamine <=> UDP-N-acetyl-D-mannosaminouronate. UDP-N-acetyl-D-mannosamine + 2 NAD+ + H2O <=> UDP-N-acetyl-D-mannosaminouronate + 2 NADH + 2 H+ (R03317, EC 1.1.1.336). Catalysed by UDP-N-acetyl-D-mannosaminuronic acid dehydrogenase: Desmer_4149.

## beta-Oxidation (module M00087, partly present)
(1) Palmitoyl-CoA <=> trans-Hexadec-2-enoyl-CoA. Palmitoyl-CoA + FAD <=> trans-Hexadec-2-enoyl-CoA + FADH2 (R01279, EC 1.3.8.7). Catalysed by acyl-CoA dehydrogenase: Desmer_0845, Desmer_4357.
(2) trans-Hexadec-2-enoyl-CoA <=> (S)-3-Hydroxyhexadecanoyl-CoA. Reaction R04738. No gene is listed for this step.
(3) (S)-3-Hydroxyhexadecanoyl-CoA <=> 3-Oxopalmitoyl-CoA. (S)-3-Hydroxyhexadecanoyl-CoA + NAD+ <=> 3-Oxopalmitoyl-CoA + NADH + H+ (R04737, EC 1.1.1.35). Catalysed by 3-hydroxyacyl-CoA dehydrogenase: Desmer_0874, Desmer_1516.
(4) 3-Oxopalmitoyl-CoA <=> Tetradecanoyl-CoA + Acetyl-CoA. Tetradecanoyl-CoA + Acetyl-CoA <=> CoA + 3-Oxopalmitoyl-CoA (R03991, EC 2.3.1.16). Catalysed by acetyl-CoA acyltransferase: Desmer_0875, Desmer_1517, Desmer_3069.
(5) Tetradecanoyl-CoA <=> trans-Tetradec-2-enoyl-CoA. Tetradecanoyl-CoA + FAD <=> trans-Tetradec-2-enoyl-CoA + FADH2 (R03990, EC 1.3.8.7). Catalysed by acyl-CoA dehydrogenase: Desmer_0845, Desmer_4357.
(6) trans-Tetradec-2-enoyl-CoA <=> (S)-3-Hydroxytetradecanoyl-CoA. Reaction R04740. No gene is listed for this step.
(7) (S)-3-Hydroxytetradecanoyl-CoA <=> 3-Oxotetradecanoyl-CoA. (S)-3-Hydroxytetradecanoyl-CoA + NAD+ <=> 3-Oxotetradecanoyl-CoA + NADH (R04739, EC 1.1.1.35). Catalysed by 3-hydroxyacyl-CoA dehydrogenase: Desmer_0874, Desmer_1516.
(8) 3-Oxotetradecanoyl-CoA <=> Lauroyl-CoA + Acetyl-CoA. Lauroyl-CoA + Acetyl-CoA <=> CoA + 3-Oxotetradecanoyl-CoA (R03858, EC 2.3.1.16). Catalysed by acetyl-CoA acyltransferase: Desmer_0875, Desmer_1517, Desmer_3069.
(9) Lauroyl-CoA <=> 2-trans-Dodecenoyl-CoA. Lauroyl-CoA + FAD <=> 2-trans-Dodecenoyl-CoA + FADH2 (R03857, EC 1.3.8.7). Catalysed by acyl-CoA dehydrogenase: Desmer_0845, Desmer_4357.
(10) 2-trans-Dodecenoyl-CoA <=> (S)-3-Hydroxydodecanoyl-CoA. Reaction R04170. No gene is listed for this step.
(11) (S)-3-Hydroxydodecanoyl-CoA <=> 3-Oxododecanoyl-CoA. (S)-3-Hydroxydodecanoyl-CoA + NAD+ <=> 3-Oxododecanoyl-CoA + NADH + H+ (R04741, EC 1.1.1.35). Catalysed by 3-hydroxyacyl-CoA dehydrogenase: Desmer_0874, Desmer_1516.
(12) 3-Oxododecanoyl-CoA <=> Decanoyl-CoA + Acetyl-CoA. Decanoyl-CoA + Acetyl-CoA <=> CoA + 3-Oxododecanoyl-CoA (R04742, EC 2.3.1.16). Catalysed by acetyl-CoA acyltransferase: Desmer_0875, Desmer_1517, Desmer_3069.
(13) Decanoyl-CoA <=> trans-Dec-2-enoyl-CoA. Decanoyl-CoA + FAD <=> trans-Dec-2-enoyl-CoA + FADH2 (R04754, EC 1.3.8.7). Catalysed by acyl-CoA dehydrogenase: Desmer_0845, Desmer_4357.
(14) trans-Dec-2-enoyl-CoA <=> (S)-Hydroxydecanoyl-CoA. Reaction R04744. No gene is listed for this step.
(15) (S)-Hydroxydecanoyl-CoA <=> 3-Oxodecanoyl-CoA. (S)-Hydroxydecanoyl-CoA + NAD+ <=> 3-Oxodecanoyl-CoA + NADH + H+ (R04743, EC 1.1.1.35). Catalysed by 3-hydroxyacyl-CoA dehydrogenase: Desmer_0874, Desmer_1516.
(16) 3-Oxodecanoyl-CoA <=> Octanoyl-CoA + Acetyl-CoA. Octanoyl-CoA + Acetyl-CoA <=> CoA + 3-Oxodecanoyl-CoA (R03778, EC 2.3.1.16). Catalysed by acetyl-CoA acyltransferase: Desmer_0875, Desmer_1517, Desmer_3069.
(17) Octanoyl-CoA <=> trans-Oct-2-enoyl-CoA. Octanoyl-CoA + FAD <=> trans-Oct-2-enoyl-CoA + FADH2 (R03777, EC 1.3.8.7). Catalysed by acyl-CoA dehydrogenase: Desmer_0845, Desmer_4357.
(18) trans-Oct-2-enoyl-CoA <=> (S)-3-Hydroxyoctanoyl-CoA. Reaction R04746. No gene is listed for this step.
(19) (S)-3-Hydroxyoctanoyl-CoA <=> 3-Oxooctanoyl-CoA. (S)-3-Hydroxyoctanoyl-CoA + NAD+ <=> 3-Oxooctanoyl-CoA + NADH + H+ (R04745, EC 1.1.1.35). Catalysed by 3-hydroxyacyl-CoA dehydrogenase: Desmer_0874, Desmer_1516.
(20) 3-Oxooctanoyl-CoA <=> Hexanoyl-CoA + Acetyl-CoA. Hexanoyl-CoA + Acetyl-CoA <=> CoA + 3-Oxooctanoyl-CoA (R04747, EC 2.3.1.16). Catalysed by acetyl-CoA acyltransferase: Desmer_0875, Desmer_1517, Desmer_3069.
(21) Hexanoyl-CoA <=> trans-Hex-2-enoyl-CoA. Hexanoyl-CoA + FAD <=> trans-Hex-2-enoyl-CoA + FADH2 (R04751, EC 1.3.8.1, 1.3.8.7). Catalysed by butyryl-CoA dehydrogenase: Desmer_1796, Desmer_3026; acyl-CoA dehydrogenase: Desmer_0845, Desmer_4357.
(22) trans-Hex-2-enoyl-CoA <=> (S)-Hydroxyhexanoyl-CoA. Reaction R04749. No gene is listed for this step.
(23) (S)-Hydroxyhexanoyl-CoA <=> 3-Oxohexanoyl-CoA. (S)-Hydroxyhexanoyl-CoA + NAD+ <=> 3-Oxohexanoyl-CoA + NADH + H+ (R04748, EC 1.1.1.35). Catalysed by 3-hydroxyacyl-CoA dehydrogenase: Desmer_0874, Desmer_1516.
(24) 3-Oxohexanoyl-CoA <=> Butanoyl-CoA + Acetyl-CoA. Acetyl-CoA + Butanoyl-CoA <=> CoA + 3-Oxohexanoyl-CoA (R01177, EC 2.3.1.16, 2.3.1.9). Catalysed by acetyl-CoA C-acetyltransferase: Desmer_0860, Desmer_3025, Desmer_3226; acetyl-CoA acyltransferase: Desmer_0875, Desmer_1517, Desmer_3069.
(25) Butanoyl-CoA <=> Crotonoyl-CoA. Butanoyl-CoA + FAD <=> FADH2 + Crotonoyl-CoA (R01175, EC 1.3.8.1, 1.3.8.7). Catalysed by butyryl-CoA dehydrogenase: Desmer_1796, Desmer_3026; acyl-CoA dehydrogenase: Desmer_0845, Desmer_4357.
(26) Crotonoyl-CoA <=> (S)-3-Hydroxybutanoyl-CoA. (S)-3-Hydroxybutanoyl-CoA <=> Crotonoyl-CoA + H2O (R03026, EC 4.2.1.150). Catalysed by short-chain-enoyl-CoA hydratase: Desmer_0869, Desmer_1719, Desmer_2099, Desmer_3027.
(27) (S)-3-Hydroxybutanoyl-CoA <=> Acetoacetyl-CoA. (S)-3-Hydroxybutanoyl-CoA + NAD+ <=> Acetoacetyl-CoA + NADH + H+ (R01975, EC 1.1.1.35). Catalysed by 3-hydroxyacyl-CoA dehydrogenase: Desmer_0874, Desmer_1516.
(28) Acetoacetyl-CoA <=> Acetyl-CoA. 2 Acetyl-CoA <=> CoA + Acetoacetyl-CoA (R00238, EC 2.3.1.16, 2.3.1.9). Catalysed by acetyl-CoA C-acetyltransferase: Desmer_0860, Desmer_3025, Desmer_3226; acetyl-CoA acyltransferase: Desmer_0875, Desmer_1517, Desmer_3069.

## Cobalamin biosynthesis, anaerobic, uroporphyrinogen III => sirohydrochlorin => cobyrinate a,c-diamide (module M00924, partly present)
(1) Uroporphyrinogen III <=> Precorrin 2. 2 S-Adenosyl-L-methionine + Uroporphyrinogen III <=> 2 S-Adenosyl-L-homocysteine + Precorrin 2 (R03194, EC 2.1.1.107). Catalysed by uroporphyrinogen III methyltransferase / synthase: Desmer_1209.
(2) Precorrin 2 <=> Sirohydrochlorin. Precorrin 2 + NAD+ <=> Sirohydrochlorin + NADH + H+ (R03947, EC 1.3.1.76). Catalysed by precorrin-2 dehydrogenase: Desmer_1206.
(3) Sirohydrochlorin <=> Cobalt-sirohydrochlorin. Reaction R05807. No gene is listed for this step.
(4) Cobalt-sirohydrochlorin <=> Cobalt-factor III. Cobalt-sirohydrochlorin + S-Adenosyl-L-methionine <=> Cobalt-factor III + S-Adenosyl-L-homocysteine (R05808, EC 2.1.1.151). Catalysed by precorrin-2/cobalt-factor-2 C20-methyltransferase: Desmer_2189.
(5) Cobalt-factor III <=> Cobalt-precorrin 4. S-Adenosyl-L-methionine + Cobalt-factor III + Reduced acceptor <=> S-Adenosyl-L-homocysteine + Cobalt-precorrin 4 + Acceptor (R11580, EC 2.1.1.272). Catalysed by precorrin-3B C17-methyltransferase / cobalt-factor III methyltransferase: Desmer_2192.
(6) Cobalt-precorrin 4 <=> Cobalt-precorrin 5A. Cobalt-precorrin 4 + S-Adenosyl-L-methionine <=> Cobalt-precorrin 5A + S-Adenosyl-L-homocysteine (R05810, EC 2.1.1.271). Catalysed by precorrin-4/cobalt-precorrin-4 C11-methyltransferase: Desmer_2190.
(7) Cobalt-precorrin 5A <=> Cobalt-precorrin 5B. Cobalt-precorrin 5A + H2O <=> Cobalt-precorrin 5B + Acetaldehyde (R07772, EC 3.7.1.12). Catalysed by cobalt-precorrin 5A hydrolase: Desmer_2191.
(8) Cobalt-precorrin 5B <=> Cobalt-precorrin 6. Cobalt-precorrin 5B + S-Adenosyl-L-methionine <=> Cobalt-precorrin 6 + S-Adenosyl-L-homocysteine (R07773, EC 2.1.1.195). Catalysed by cobalt-precorrin-5B (C1)-methyltransferase: Desmer_2182.
(9) Cobalt-precorrin 6 <=> Cobalt-dihydro-precorrin 6. Cobalt-precorrin 6 + NADH + H+ <=> Cobalt-dihydro-precorrin 6 + NAD+ (R05812, EC 1.3.1.106). Catalysed by precorrin-6A/cobalt-precorrin-6A reductase: Desmer_0508, Desmer_2193, Desmer_3643.
(10) Cobalt-dihydro-precorrin 6 <=> Cobalt-precorrin 7. Cobalt-dihydro-precorrin 6 + S-Adenosyl-L-methionine <=> Cobalt-precorrin 7 + S-Adenosyl-L-homocysteine + CO2 (R07774, EC 2.1.1.196). Catalysed by precorrin-6B C5,15-methyltransferase / cobalt-precorrin-6B C5,C15-methyltransferase: Desmer_2188.
(11) Cobalt-precorrin 7 <=> Cobalt-precorrin 8. Cobalt-precorrin 7 + S-Adenosyl-L-methionine <=> Cobalt-precorrin 8 + S-Adenosyl-L-homocysteine (R07775, EC 2.1.1.289). Catalysed by precorrin-6B C5,15-methyltransferase / cobalt-precorrin-6B C5,C15-methyltransferase: Desmer_2188.
(12) Cobalt-precorrin 8 <=> Cobyrinate (R05814, EC 5.4.99.60). Catalysed by precorrin-8X/cobalt-precorrin-8 methylmutase: Desmer_2195.
(13) Cobyrinate <=> Cob(II)yrinate a,c diamide. Cobyrinate + 2 L-Glutamine + 2 ATP + 2 H2O <=> Cob(II)yrinate a,c diamide + 2 L-Glutamate + 2 ADP + 2 Orthophosphate (R05815, EC 6.3.5.11). Catalysed by cobyrinic acid a,c-diamide synthase: Desmer_2198, Desmer_2564.

## De novo purine biosynthesis, PRPP + glutamine => IMP (module M00048, partly present)
(1) 5-Phospho-alpha-D-ribose 1-diphosphate + L-Glutamine <=> 5-Phosphoribosylamine. 5-Phosphoribosylamine + Diphosphate + L-Glutamate <=> L-Glutamine + 5-Phospho-alpha-D-ribose 1-diphosphate + H2O (R01072, EC 2.4.2.14). Catalysed by amidophosphoribosyltransferase: Desmer_0737.
(2) 5-Phosphoribosylamine <=> 5'-Phosphoribosylglycinamide. ATP + 5-Phosphoribosylamine + Glycine <=> ADP + Orthophosphate + 5'-Phosphoribosylglycinamide (R04144, EC 6.3.4.13). Catalysed by phosphoribosylamine---glycine ligase: Desmer_0741.
(3) 5'-Phosphoribosylglycinamide <=> 5'-Phosphoribosyl-N-formylglycinamide. 10-Formyltetrahydrofolate + 5'-Phosphoribosylglycinamide <=> Tetrahydrofolate + 5'-Phosphoribosyl-N-formylglycinamide (R04325, EC 2.1.2.2). Catalysed by phosphoribosylglycinamide formyltransferase 1: Desmer_0739.
(4) 5'-Phosphoribosyl-N-formylglycinamide <=> 2-(Formamido)-N1-(5'-phosphoribosyl)acetamidine. ATP + 5'-Phosphoribosyl-N-formylglycinamide + L-Glutamine + H2O <=> ADP + Orthophosphate + 2-(Formamido)-N1-(5'-phosphoribosyl)acetamidine + L-Glutamate (R04463, EC 6.3.5.3). Catalysed by phosphoribosylformylglycinamidine synthase: Desmer_2147.
(5) 2-(Formamido)-N1-(5'-phosphoribosyl)acetamidine <=> Aminoimidazole ribotide. ATP + 2-(Formamido)-N1-(5'-phosphoribosyl)acetamidine <=> ADP + Orthophosphate + Aminoimidazole ribotide (R04208, EC 6.3.3.1). Catalysed by phosphoribosylformylglycinamidine cyclo-ligase: Desmer_0738.
(6) Aminoimidazole ribotide <=> 5-Carboxyamino-1-(5-phospho-D-ribosyl)imidazole. Reaction R07404. No gene is listed for this step.
(7) 5-Carboxyamino-1-(5-phospho-D-ribosyl)imidazole <=> 1-(5-Phospho-D-ribosyl)-5-amino-4-imidazolecarboxylate (R07405, EC 5.4.99.18). Catalysed by 5-(carboxyamino)imidazole ribonucleotide mutase: Desmer_0734.
(8) 1-(5-Phospho-D-ribosyl)-5-amino-4-imidazolecarboxylate <=> 1-(5'-Phosphoribosyl)-5-amino-4-(N-succinocarboxamide)-imidazole. ATP + 1-(5-Phospho-D-ribosyl)-5-amino-4-imidazolecarboxylate + L-Aspartate <=> ADP + Orthophosphate + 1-(5'-Phosphoribosyl)-5-amino-4-(N-succinocarboxamide)-imidazole (R04591, EC 6.3.2.6). Catalysed by phosphoribosylaminoimidazole-succinocarboxamide synthase: Desmer_0736.
(9) 1-(5'-Phosphoribosyl)-5-amino-4-(N-succinocarboxamide)-imidazole <=> 1-(5'-Phosphoribosyl)-5-amino-4-imidazolecarboxamide. 1-(5'-Phosphoribosyl)-5-amino-4-(N-succinocarboxamide)-imidazole <=> Fumarate + 1-(5'-Phosphoribosyl)-5-amino-4-imidazolecarboxamide (R04559, EC 4.3.2.2). Catalysed by adenylosuccinate lyase: Desmer_0735, Desmer_4629.
(10) 1-(5'-Phosphoribosyl)-5-amino-4-imidazolecarboxamide <=> 1-(5'-Phosphoribosyl)-5-formamido-4-imidazolecarboxamide. 10-Formyltetrahydrofolate + 1-(5'-Phosphoribosyl)-5-amino-4-imidazolecarboxamide <=> Tetrahydrofolate + 1-(5'-Phosphoribosyl)-5-formamido-4-imidazolecarboxamide (R04560, EC 2.1.2.3). Catalysed by phosphoribosylaminoimidazolecarboxamide formyltransferase / IMP cyclohydrolase: Desmer_0740.
(11) 1-(5'-Phosphoribosyl)-5-formamido-4-imidazolecarboxamide <=> IMP. IMP + H2O <=> 1-(5'-Phosphoribosyl)-5-formamido-4-imidazolecarboxamide (R01127, EC 3.5.4.10). Catalysed by phosphoribosylaminoimidazolecarboxamide formyltransferase / IMP cyclohydrolase: Desmer_0740.

## Tetrahydrofolate biosynthesis, GTP => THF (module M00126, partly present)
(1) GTP <=> Formamidopyrimidine nucleoside triphosphate. GTP + H2O <=> Formamidopyrimidine nucleoside triphosphate (R00428, EC 3.5.4.16). Catalysed by GTP cyclohydrolase IA: Desmer_2603.
(2) Formamidopyrimidine nucleoside triphosphate <=> 2,5-Diaminopyrimidine nucleoside triphosphate. Formamidopyrimidine nucleoside triphosphate + H2O <=> 2,5-Diaminopyrimidine nucleoside triphosphate + Formate (R05046, EC 3.5.4.16). Catalysed by GTP cyclohydrolase IA: Desmer_2603.
(3) 2,5-Diaminopyrimidine nucleoside triphosphate <=> 2,5-Diamino-6-(5'-triphosphoryl-3',4'-trihydroxy-2'-oxopentyl)-amino-4-oxopyrimidine (R05048, EC 3.5.4.16). Catalysed by GTP cyclohydrolase IA: Desmer_2603.
(4) 2,5-Diamino-6-(5'-triphosphoryl-3',4'-trihydroxy-2'-oxopentyl)-amino-4-oxopyrimidine <=> 7,8-Dihydroneopterin 3'-triphosphate. 7,8-Dihydroneopterin 3'-triphosphate + H2O <=> 2,5-Diamino-6-(5'-triphosphoryl-3',4'-trihydroxy-2'-oxopentyl)-amino-4-oxopyrimidine (R04639, EC 3.5.4.16). Catalysed by GTP cyclohydrolase IA: Desmer_2603.
(5) 7,8-Dihydroneopterin 3'-triphosphate <=> Dihydroneopterin phosphate. Reaction R04638. No gene is listed for this step.
(6) Dihydroneopterin phosphate <=> 7,8-Dihydroneopterin. Reaction R04621. No gene is listed for this step.
(7) 7,8-Dihydroneopterin <=> 6-(Hydroxymethyl)-7,8-dihydropterin. 7,8-Dihydroneopterin <=> Glycolaldehyde + 6-(Hydroxymethyl)-7,8-dihydropterin (R03504, EC 4.1.2.25). Catalysed by 7,8-dihydroneopterin aldolase/epimerase/oxygenase: Desmer_0081.
(8) 6-(Hydroxymethyl)-7,8-dihydropterin <=> 6-Hydroxymethyl-7,8-dihydropterin diphosphate. ATP + 6-(Hydroxymethyl)-7,8-dihydropterin <=> AMP + 6-Hydroxymethyl-7,8-dihydropterin diphosphate (R03503, EC 2.7.6.3). Catalysed by 2-amino-4-hydroxy-6-hydroxymethyldihydropteridine diphosphokinase: Desmer_0082.
(9) From the product of step 7: 6-(Hydroxymethyl)-7,8-dihydropterin <=> Dihydropteroate. 6-(Hydroxymethyl)-7,8-dihydropterin + 4-Aminobenzoate <=> Dihydropteroate + H2O (R03066, EC 2.5.1.15). Catalysed by dihydropteroate synthase: Desmer_0080.
(10) From the product of step 8: 6-Hydroxymethyl-7,8-dihydropterin diphosphate <=> Dihydropteroate. 6-Hydroxymethyl-7,8-dihydropterin diphosphate + 4-Aminobenzoate <=> Diphosphate + Dihydropteroate (R03067, EC 2.5.1.15). Catalysed by dihydropteroate synthase: Desmer_0080.
(11) Dihydropteroate <=> Dihydrofolate. ATP + Dihydropteroate + L-Glutamate <=> ADP + Orthophosphate + Dihydrofolate (R02237, EC 6.3.2.12, 6.3.2.17). Catalysed by dihydrofolate synthase / folylpolyglutamate synthase: Desmer_4204.
(12) Dihydrofolate <=> Tetrahydrofolate. Reaction R00936 or R00939. No gene is listed for this step.

## Glycolysis (Embden-Meyerhof pathway), glucose => pyruvate (module M00001, partly present)
(1) alpha-D-Glucose <=> alpha-D-Glucose 6-phosphate. Reaction R01786 or R02189 or R09085. No gene is listed for this step.
(2) alpha-D-Glucose 6-phosphate <=> D-Fructose 6-phosphate (R13199, EC 5.3.1.9). Catalysed by glucose-6-phosphate isomerase: Desmer_2621.
(3) D-Fructose 6-phosphate <=> D-Fructose 1,6-bisphosphate. ATP + D-Fructose 6-phosphate <=> ADP + D-Fructose 1,6-bisphosphate (R00756, EC 2.7.1.11). Catalysed by 6-phosphofructokinase 1: Desmer_2622; ATP-dependent phosphofructokinase / diphosphate-dependent phosphofructokinase: Desmer_0760.
(4) D-Fructose 1,6-bisphosphate <=> Glycerone phosphate + D-Glyceraldehyde 3-phosphate. Reaction R01068 (Desmer_4580), as in step 7 of module M00003.
(5) Glycerone phosphate <=> D-Glyceraldehyde 3-phosphate. Reaction R01015 (Desmer_4498), as in step 6 of module M00003.
(6) D-Glyceraldehyde 3-phosphate <=> 3-Phospho-D-glyceroyl phosphate. Reaction R01061 (Desmer_2065, Desmer_2484), as in step 5 of module M00003.
(7) 3-Phospho-D-glyceroyl phosphate <=> 3-Phospho-D-glycerate. Reaction R01512 (Desmer_4499), as in step 4 of module M00003.
(8) 3-Phospho-D-glycerate <=> 2-Phospho-D-glycerate. Reaction R01518 (Desmer_4497), as in step 3 of module M00003.
(9) 2-Phospho-D-glycerate <=> Phosphoenolpyruvate. Reaction R00658 (Desmer_4496), as in step 2 of module M00003.
(10) Phosphoenolpyruvate <=> Pyruvate. ATP + Pyruvate <=> ADP + Phosphoenolpyruvate (R00200, EC 2.7.1.40). Catalysed by pyruvate kinase: Desmer_2066, Desmer_2483.

## Citrate cycle (TCA cycle, Krebs cycle) (module M00009, partly present)
(1) Acetyl-CoA + Oxaloacetate <=> Citrate. Reaction R00351 (Desmer_3118), as in step 1 of module M00010.
(2) Citrate <=> Isocitrate. Reaction R01325 then R01900 or R01324. No gene is listed for this step.
(3) Isocitrate <=> 2-Oxoglutarate. Reaction R01899 (Desmer_1498), as in step 3 of module M00010. Then: Reaction R00268 (Desmer_1498), as in step 3 of module M00010. Alternatively: Reaction R00267 (Desmer_1498), as in step 3 of module M00010.
